Pathway: 2-Oxocarboxylic acid metabolism - Serratia odorifera
KEGG pathway sof01210
Organism: Serratia odorifera (Prokaryotes > Bacteria > Enterobacteria > Serratia)
Projected from a reference pathway through KEGG orthologs, so not all of it need apply to this organism.
Class: Pathway map

## Valine/isoleucine biosynthesis, pyruvate => valine / 2-oxobutanoate => isoleucine (module M00019, complete in this genome)
Step 1: Pyruvate => (S)-2-Acetolactate. (S)-2-Acetolactate + CO2 <=> 2 Pyruvate (R00226, EC 2.2.1.6). Catalysed by acetolactate synthase I/II/III large subunit: ilvI (NCTC11214_00778), ilvB_1 (NCTC11214_00800), ilvG (NCTC11214_01482), ilvB_2 (NCTC11214_02677), budB (NCTC11214_03232), ilvB_3 (NCTC11214_03392); acetolactate synthase I/III small subunit: ilvH (NCTC11214_00777), ilvN (NCTC11214_00801); acetolactate synthase II small subunit: ilvM (NCTC11214_01481).
Step 2: (S)-2-Acetolactate <=> 3-Hydroxy-3-methyl-2-oxobutanoic acid (R05071, EC 1.1.1.86). Catalysed by ketol-acid reductoisomerase: ilvC (NCTC11214_01475).
Step 3: 3-Hydroxy-3-methyl-2-oxobutanoic acid => (R)-2,3-Dihydroxy-3-methylbutanoate. (R)-2,3-Dihydroxy-3-methylbutanoate + NADP+ <=> 3-Hydroxy-3-methyl-2-oxobutanoic acid + NADPH + H+ (R04440, EC 1.1.1.86). Catalysed by ketol-acid reductoisomerase: ilvC.
  Alternative to steps 2-3: (S)-2-Acetolactate => (R)-2,3-Dihydroxy-3-methylbutanoate. (R)-2,3-Dihydroxy-3-methylbutanoate + NADP+ <=> (S)-2-Acetolactate + NADPH + H+ (R04439, EC 1.1.1.86). Catalysed by ketol-acid reductoisomerase: ilvC.
Step 4: (R)-2,3-Dihydroxy-3-methylbutanoate => 3-Methyl-2-oxobutanoic acid. (R)-2,3-Dihydroxy-3-methylbutanoate <=> 3-Methyl-2-oxobutanoic acid + H2O (R04441, EC 4.2.1.9). Catalysed by dihydroxy-acid dehydratase: ilvD_1 (NCTC11214_01479).
Step 5: 3-Methyl-2-oxobutanoic acid <=> L-Valine. L-Valine + 2-Oxoglutarate <=> 3-Methyl-2-oxobutanoic acid + L-Glutamate (R01214, EC 2.6.1.42). Catalysed by branched-chain amino acid aminotransferase: ilvE (NCTC11214_01480).
Step 6: New starting compound: 2-Oxobutanoate => (S)-2-Aceto-2-hydroxybutanoate. Pyruvate + 2-Oxobutanoate <=> (S)-2-Aceto-2-hydroxybutanoate + CO2 (R08648, EC 2.2.1.6). Catalysed by acetolactate synthase I/II/III large subunit: ilvI, ilvB_1, ilvG, ilvB_2, budB, ilvB_3; acetolactate synthase I/III small subunit: ilvH, ilvN; acetolactate synthase II small subunit: ilvM.
Step 7: (S)-2-Aceto-2-hydroxybutanoate <=> (R)-3-Hydroxy-3-methyl-2-oxopentanoate (R05069, EC 1.1.1.86). Catalysed by ketol-acid reductoisomerase: ilvC.
Step 8: (R)-3-Hydroxy-3-methyl-2-oxopentanoate => (R)-2,3-Dihydroxy-3-methylpentanoate. (R)-2,3-Dihydroxy-3-methylpentanoate + NADP+ <=> (R)-3-Hydroxy-3-methyl-2-oxopentanoate + NADPH + H+ (R05068, EC 1.1.1.86). Catalysed by ketol-acid reductoisomerase: ilvC.
Step 9: (R)-2,3-Dihydroxy-3-methylpentanoate => (S)-3-Methyl-2-oxopentanoic acid. (R)-2,3-Dihydroxy-3-methylpentanoate <=> (S)-3-Methyl-2-oxopentanoic acid + H2O (R05070, EC 4.2.1.9). Catalysed by dihydroxy-acid dehydratase: ilvD_1.
Step 10: (S)-3-Methyl-2-oxopentanoic acid <=> L-Isoleucine. L-Isoleucine + 2-Oxoglutarate <=> (S)-3-Methyl-2-oxopentanoic acid + L-Glutamate (R02199, EC 2.6.1.42). Catalysed by branched-chain amino acid aminotransferase: ilvE.

## Citrate cycle, first carbon oxidation, oxaloacetate => 2-oxoglutarate (module M00010, complete in this genome)
Step 1: Oxaloacetate + Acetyl-CoA => Citrate. Citrate + CoA <=> Acetyl-CoA + H2O + Oxaloacetate (R00351, EC 2.3.3.1). Catalysed by citrate synthase: gltA (NCTC11214_05652).
Step 2: Citrate => Isocitrate. Citrate <=> cis-Aconitate + H2O (R01325, EC 4.2.1.3). Catalysed by aconitate hydratase 2 / 2-methylisocitrate dehydratase: acnB (NCTC11214_02610); aconitate hydratase A / 2-methylisocitrate dehydratase: acnA_1 (NCTC11214_04225), acnA_2 (NCTC11214_04226). Then: Isocitrate <=> cis-Aconitate + H2O (R01900, EC 4.2.1.3). Catalysed by aconitate hydratase 2 / 2-methylisocitrate dehydratase: acnB; aconitate hydratase A / 2-methylisocitrate dehydratase: acnA_1, acnA_2. Alternatively: Citrate <=> Isocitrate (R01324, EC 4.2.1.3). Catalysed by aconitate hydratase 2 / 2-methylisocitrate dehydratase: acnB; aconitate hydratase A / 2-methylisocitrate dehydratase: acnA_1, acnA_2.
Step 3: Isocitrate => 2-Oxoglutarate. Isocitrate + NADP+ <=> Oxalosuccinate + NADPH + H+ (R01899, EC 1.1.1.42). Catalysed by isocitrate dehydrogenase: icd_1 (NCTC11214_04787), icd_2 (NCTC11214_04858). Then: Oxalosuccinate <=> 2-Oxoglutarate + CO2 (R00268, EC 1.1.1.42). Catalysed by isocitrate dehydrogenase: icd_1, icd_2. Alternatively: Isocitrate + NADP+ <=> 2-Oxoglutarate + CO2 + NADPH + H+ (R00267, EC 1.1.1.42). Catalysed by isocitrate dehydrogenase: icd_1, icd_2.

## Ornithine biosynthesis, glutamate => ornithine (module M00028, complete in this genome)
Step 1: L-Glutamate => N-Acetyl-L-glutamate. Acetyl-CoA + L-Glutamate <=> CoA + N-Acetyl-L-glutamate (R00259, EC 2.3.1.1). Catalysed by amino-acid N-acetyltransferase: argA (NCTC11214_02822).
Step 2: N-Acetyl-L-glutamate => N-Acetyl-L-glutamate 5-phosphate. ATP + N-Acetyl-L-glutamate <=> ADP + N-Acetyl-L-glutamate 5-phosphate (R02649, EC 2.7.2.8). Catalysed by acetylglutamate kinase: argB (NCTC11214_01515).
Step 3: N-Acetyl-L-glutamate 5-phosphate => N-Acetyl-L-glutamate 5-semialdehyde. N-Acetyl-L-glutamate 5-semialdehyde + Orthophosphate + NADP+ <=> N-Acetyl-L-glutamate 5-phosphate + NADPH + H+ (R03443, EC 1.2.1.38). Catalysed by N-acetyl-gamma-glutamyl-phosphate reductase: argC (NCTC11214_01516).
Step 4: N-Acetyl-L-glutamate 5-semialdehyde => N-Acetylornithine. N-Acetylornithine + 2-Oxoglutarate <=> N-Acetyl-L-glutamate 5-semialdehyde + L-Glutamate (R02283, EC 2.6.1.11). Catalysed by acetylornithine/N-succinyldiaminopimelate aminotransferase: argD (NCTC11214_01321), puuE_1 (NCTC11214_02367), dat_1 (NCTC11214_04451).
Step 5: N-Acetylornithine => L-Ornithine. N-Acetylornithine + H2O <=> Acetate + L-Ornithine (R00669, EC 3.5.1.16). Catalysed by acetylornithine deacetylase: argE_2 (NCTC11214_01517).

## Leucine biosynthesis, 2-oxoisovalerate => 2-oxoisocaproate (module M00432, complete in this genome)
Step 1: 3-Methyl-2-oxobutanoic acid + Acetyl-CoA => alpha-Isopropylmalate. alpha-Isopropylmalate + CoA <=> Acetyl-CoA + 3-Methyl-2-oxobutanoic acid + H2O (R01213, EC 2.3.3.13). Catalysed by 2-isopropylmalate synthase: leuA_1 (NCTC11214_00785), leuA_2 (NCTC11214_04945).
Step 2: alpha-Isopropylmalate => (2R,3S)-3-Isopropylmalate. alpha-Isopropylmalate <=> 2-Isopropylmaleate + H2O (R03968, EC 4.2.1.33). Catalysed by 3-isopropylmalate/(R)-2-methylmalate dehydratase large subunit: leuC_1 (NCTC11214_00788), leuC_2 (NCTC11214_00789); 3-isopropylmalate/(R)-2-methylmalate dehydratase small subunit: leuD1 (NCTC11214_00790). Then: (2R,3S)-3-Isopropylmalate <=> 2-Isopropylmaleate + H2O (R04001, EC 4.2.1.33). Catalysed by 3-isopropylmalate/(R)-2-methylmalate dehydratase large subunit: leuC_1, leuC_2; 3-isopropylmalate/(R)-2-methylmalate dehydratase small subunit: leuD1.
Step 3: (2R,3S)-3-Isopropylmalate => 4-Methyl-2-oxopentanoate. (2R,3S)-3-Isopropylmalate + NAD+ <=> (2S)-2-Isopropyl-3-oxosuccinate + NADH + H+ (R04426, EC 1.1.1.85). Catalysed by 3-isopropylmalate dehydrogenase: leuB_1 (NCTC11214_00786), leuB_2 (NCTC11214_00787). Then: 4-Methyl-2-oxopentanoate + CO2 <=> (2S)-2-Isopropyl-3-oxosuccinate (R01652). Non-enzymatic.

## Pyruvate oxidation, pyruvate => acetyl-CoA (module M00307, complete in this genome)
Step 1: Pyruvate + Thiamin diphosphate => 2-(alpha-Hydroxyethyl)thiamine diphosphate. Pyruvate + Thiamin diphosphate <=> 2-(alpha-Hydroxyethyl)thiamine diphosphate + CO2 (R00014, EC 1.2.4.1, 2.2.1.6). Catalysed by pyruvate dehydrogenase E1 component: aceE (NCTC11214_02607); acetolactate synthase I/II/III large subunit: ilvI, ilvB_1, ilvG, ilvB_2, budB, ilvB_3; acetolactate synthase I/III small subunit: ilvH, ilvN; acetolactate synthase II small subunit: ilvM.
Step 2: 2-(alpha-Hydroxyethyl)thiamine diphosphate + Enzyme N6-(lipoyl)lysine <=> [Dihydrolipoyllysine-residue acetyltransferase] S-acetyldihydrolipoyllysine + Thiamin diphosphate (R03270, EC 1.2.4.1). Catalysed by pyruvate dehydrogenase E1 component: aceE.
Step 3: [Dihydrolipoyllysine-residue acetyltransferase] S-acetyldihydrolipoyllysine => Acetyl-CoA + Enzyme N6-(dihydrolipoyl)lysine. Acetyl-CoA + Enzyme N6-(dihydrolipoyl)lysine <=> CoA + [Dihydrolipoyllysine-residue acetyltransferase] S-acetyldihydrolipoyllysine (R02569, EC 2.3.1.12). Catalysed by pyruvate dehydrogenase E2 component (dihydrolipoyllysine-residue acetyltransferase): aceF (NCTC11214_02608).
  Alternative to steps 1-3: Pyruvate => Acetyl-CoA. Pyruvate + CoA + NAD+ <=> Acetyl-CoA + CO2 + NADH + H+ (R00209, EC 1.2.1.104). Catalysed by pyruvate dehydrogenase E1 component: aceE; dihydrolipoyl dehydrogenase: merA (NCTC11214_01510), lpdA (NCTC11214_02609); pyruvate dehydrogenase E2 component (dihydrolipoyllysine-residue acetyltransferase): aceF. Alternatively: 2 Reduced ferredoxin + Acetyl-CoA + CO2 + 2 H+ <=> 2 Oxidized ferredoxin + Pyruvate + CoA (R01196, EC 1.2.7.1). Catalysed by pyruvate-ferredoxin/flavodoxin oxidoreductase: porA (NCTC11214_04289). Alternatively: Pyruvate + CoA + Oxidized flavodoxin <=> Acetyl-CoA + CO2 + Reduced flavodoxin (R10866, EC 1.2.8.1). Catalysed by pyruvate-ferredoxin/flavodoxin oxidoreductase: porA.
Step 4: Enzyme N6-(dihydrolipoyl)lysine => Enzyme N6-(lipoyl)lysine. Enzyme N6-(dihydrolipoyl)lysine + NAD+ <=> Enzyme N6-(lipoyl)lysine + NADH + H+ (R07618, EC 1.8.1.4). Catalysed by dihydrolipoyl dehydrogenase: merA, lpdA.

## Ectoine biosynthesis, aspartate => ectoine (module M00033, partly present)
Step 1: L-Aspartate => 4-Phospho-L-aspartate. ATP + L-Aspartate <=> ADP + 4-Phospho-L-aspartate (R00480, EC 2.7.2.4). Catalysed by aspartate kinase: lysC (NCTC11214_02127).
Step 2: 4-Phospho-L-aspartate => L-Aspartate 4-semialdehyde. L-Aspartate 4-semialdehyde + Orthophosphate + NADP+ <=> 4-Phospho-L-aspartate + NADPH + H+ (R02291, EC 1.2.1.11). Catalysed by aspartate-semialdehyde dehydrogenase: asd_1 (NCTC11214_01410).
Step 3: L-Aspartate 4-semialdehyde => L-2,4-Diaminobutanoate. L-Glutamate + L-Aspartate 4-semialdehyde <=> 2-Oxoglutarate + L-2,4-Diaminobutanoate (R06977, EC 2.6.1.76). Catalysed by diaminobutyrate-2-oxoglutarate transaminase: dat_2 (NCTC11214_04452).
Step 4: L-2,4-Diaminobutanoate => N(gamma)-Acetyldiaminobutyrate. Reaction R06978. No gene is listed for this step.
Step 5: N(gamma)-Acetyldiaminobutyrate => Ectoine. Reaction R06979. No gene is listed for this step.

## Isoleucine biosynthesis, pyruvate => 2-oxobutanoate (module M00535, partly present)
Step 1: Pyruvate => (R)-2-Methylmalate. Reaction R07399. No gene is listed for this step.
Step 2: (R)-2-Methylmalate => 2-Methylmaleate. (R)-2-Methylmalate <=> 2-Methylmaleate + H2O (R03896, EC 4.2.1.35). Catalysed by 3-isopropylmalate/(R)-2-methylmalate dehydratase large subunit: leuC_1, leuC_2; 3-isopropylmalate/(R)-2-methylmalate dehydratase small subunit: leuD1.
Step 3: 2-Methylmaleate => D-erythro-3-Methylmalate. 2-Methylmaleate + H2O <=> D-erythro-3-Methylmalate (R03898, EC 4.2.1.35). Catalysed by 3-isopropylmalate/(R)-2-methylmalate dehydratase large subunit: leuC_1, leuC_2; 3-isopropylmalate/(R)-2-methylmalate dehydratase small subunit: leuD1.
Step 4: D-erythro-3-Methylmalate => 2-Oxobutanoate. 2-Oxobutanoate + CO2 + NADH + H+ <=> D-erythro-3-Methylmalate + NAD+ (R00994, EC 1.1.1.85). Catalysed by 3-isopropylmalate dehydrogenase: leuB_1, leuB_2.

## Further reactions
  2-Oxoglutarate <=> L-Glutamate. L-Alanine + 2-Oxoglutarate <=> Pyruvate + L-Glutamate (R00258, EC 2.6.1.2). Catalysed by alanine-synthesizing transaminase: NCTC11214_03367.
  Links 2-Oxoglutarate + L-Phenylalanine and L-Glutamate + Phenylpyruvate. L-Phenylalanine + 2-Oxoglutarate <=> Phenylpyruvate + L-Glutamate (R00694, EC 2.6.1.1). Catalysed by aspartate aminotransferase: ybdL_3 (NCTC11214_05546); aspartate aminotransferase: aspC_3 (NCTC11214_05095).
  Links 2-Oxoglutarate + L-Tyrosine and L-Glutamate + 3-(4-Hydroxyphenyl)pyruvate. L-Tyrosine + 2-Oxoglutarate <=> 3-(4-Hydroxyphenyl)pyruvate + L-Glutamate (R00734, EC 2.6.1.1). Catalysed by aspartate aminotransferase: ybdL_3; aspartate aminotransferase: aspC_3.
  2-Oxoglutarate => Succinyl-CoA. 2-Oxoglutarate + CoA + NAD+ <=> Succinyl-CoA + CO2 + NADH + H+ (R08549, EC 1.2.1.105). Catalysed by 2-oxoglutarate dehydrogenase E1 component: sucA (NCTC11214_05646); dihydrolipoyl dehydrogenase: merA, lpdA; 2-oxoglutarate dehydrogenase E2 component (dihydrolipoamide succinyltransferase): sucB (NCTC11214_05645).
  2-Oxoadipate => Glutaryl-CoA. 2-Oxoadipate + CoA + NAD+ <=> Glutaryl-CoA + CO2 + NADH + H+ (R01933, EC 1.2.1.-). Catalysed by dihydrolipoyl dehydrogenase: merA, lpdA; 2-oxoglutarate dehydrogenase E2 component (dihydrolipoamide succinyltransferase): sucB.
  (S)-2-Acetolactate => (R)-Acetoin. (S)-2-Acetolactate <=> (R)-Acetoin + CO2 (R02948, EC 4.1.1.5). Catalysed by acetolactate decarboxylase: aldC (NCTC11214_03230), aldB_1 (NCTC11214_03231).
  3-Methyl-2-oxobutanoic acid => 2-Methylpropanoyl-CoA. 3-Methyl-2-oxobutanoic acid + CoA + NAD+ <=> 2-Methylpropanoyl-CoA + CO2 + NADH + H+ (R01210, EC 1.2.1.25). Catalysed by dihydrolipoyl dehydrogenase: merA, lpdA.
  2-Oxobutanoate <=> (S)-2-Aminobutanoate. (S)-2-Aminobutanoate + 2-Oxoglutarate <=> 2-Oxobutanoate + L-Glutamate (R10991, EC 2.6.1.42). Catalysed by branched-chain amino acid aminotransferase: ilvE.
  (S)-3-Methyl-2-oxopentanoic acid => (S)-2-Methylbutanoyl-CoA. (S)-3-Methyl-2-oxopentanoic acid + CoA + NAD+ <=> (S)-2-Methylbutanoyl-CoA + CO2 + NADH + H+ (R03171, EC 1.2.1.25). Catalysed by dihydrolipoyl dehydrogenase: merA, lpdA.
  Oxaloacetate <=> L-Aspartate. L-Aspartate + 2-Oxoglutarate <=> Oxaloacetate + L-Glutamate (R00355, EC 2.6.1.1). Catalysed by aspartate aminotransferase: ybdL_3; aspartate aminotransferase: aspC_3.
  alpha-Isopropylmalate => (2R,3S)-3-Isopropylmalate. (2R,3S)-3-Isopropylmalate <=> alpha-Isopropylmalate (R10170, EC 4.2.1.33). Catalysed by 3-isopropylmalate/(R)-2-methylmalate dehydratase large subunit: leuC_1, leuC_2; 3-isopropylmalate/(R)-2-methylmalate dehydratase small subunit: leuD1.
  (2R,3S)-3-Isopropylmalate => 4-Methyl-2-oxopentanoate. (2R,3S)-3-Isopropylmalate + NAD+ <=> 4-Methyl-2-oxopentanoate + CO2 + NADH + H+ (R10052, EC 1.1.1.85). Catalysed by 3-isopropylmalate dehydrogenase: leuB_1, leuB_2.
  4-Methyl-2-oxopentanoate <=> L-Leucine. L-Leucine + 2-Oxoglutarate <=> 4-Methyl-2-oxopentanoate + L-Glutamate (R01090, EC 2.6.1.42). Catalysed by branched-chain amino acid aminotransferase: ilvE.
  4-Methyl-2-oxopentanoate => 3-Methylbutanoyl-CoA. 4-Methyl-2-oxopentanoate + CoA + NAD+ <=> 3-Methylbutanoyl-CoA + CO2 + NADH + H+ (R01651, EC 1.2.1.25). Catalysed by dihydrolipoyl dehydrogenase: merA, lpdA.
  2-(2'-Methylthio)ethylmalic acid <=> 3-(2'-Methylthio)ethylmalic acid (R08620, EC 4.2.1.170). Catalysed by 3-isopropylmalate/(R)-2-methylmalate dehydratase large subunit: leuC_1, leuC_2.
  Links 2-Oxo-5-methylthiopentanoic acid and Homomethionine. 2-Oxo-5-methylthiopentanoic acid + L-Amino acid <=> Homomethionine + 2-Oxo acid (R08622, EC 2.6.1.-). Catalysed by branched-chain amino acid aminotransferase: ilvE.
  2-(3'-Methylthio)propylmalic acid <=> 3-(3'-Methylthio)propylmalic acid (R08624, EC 4.2.1.170). Catalysed by 3-isopropylmalate/(R)-2-methylmalate dehydratase large subunit: leuC_1, leuC_2.
  Links 2-Oxo-6-methylthiohexanoic acid and Dihomomethionine. 2-Oxo-6-methylthiohexanoic acid + L-Amino acid <=> Dihomomethionine + 2-Oxo acid (R08626, EC 2.6.1.-). Catalysed by branched-chain amino acid aminotransferase: ilvE.
  2-(4'-Methylthio)butylmalic acid <=> 3-(4'-Methylthio)butylmalic acid (R08628, EC 4.2.1.170). Catalysed by 3-isopropylmalate/(R)-2-methylmalate dehydratase large subunit: leuC_1, leuC_2.
  2-(5'-Methylthio)pentylmalic acid <=> 3-(5'-Methylthio)pentylmalic acid (R08634, EC 4.2.1.170). Catalysed by 3-isopropylmalate/(R)-2-methylmalate dehydratase large subunit: leuC_1, leuC_2.
  2-(6'-Methylthio)hexylmalic acid <=> 3-(6'-Methylthio)hexylmalic acid (R08641, EC 4.2.1.170). Catalysed by 3-isopropylmalate/(R)-2-methylmalate dehydratase large subunit: leuC_1, leuC_2.
  2-(7'-Methylthio)heptylmalic acid <=> 3-(7'-Methylthio)heptylmalic acid (R08645, EC 4.2.1.170). Catalysed by 3-isopropylmalate/(R)-2-methylmalate dehydratase large subunit: leuC_1, leuC_2.

## Modules complete in this genome
  Valine/isoleucine biosynthesis, pyruvate => valine / 2-oxobutanoate => isoleucine (M00019)
  Ornithine biosynthesis, glutamate => ornithine (M00028)
  Citrate cycle, first carbon oxidation, oxaloacetate => 2-oxoglutarate (M00010)
  Citrate cycle, second carbon oxidation, 2-oxoglutarate => oxaloacetate (M00011)
  Leucine biosynthesis, 2-oxoisovalerate => 2-oxoisocaproate (M00432)
  Pyruvate oxidation, pyruvate => acetyl-CoA (M00307)
